Keratan sulfate biosynthesis in Homo sapiens (part 2 of 2)
Subsystem of ecModel_batch (SysBioChalmers/EnzymeConstrained_humanModels), a genome-scale metabolic model of Homo sapiens. It holds 342 reactions and 22 genes.

reaction | equation | compartment | EC | gene rule | PMID
HMR_7345No3: (No3) | 0.00053419 prot_Q9Y4C5 [extracellular] + pmet_HMR_7345 [Golgi apparatus] => keratan sulfate I biosynthesis, precursor 11 [Golgi apparatus] + PAP [Golgi apparatus] | several | - | CHST2 | -
HMR_7345No4: (No4) | 0.00053419 prot_Q9GZX3 [extracellular] + pmet_HMR_7345 [Golgi apparatus] => keratan sulfate I biosynthesis, precursor 11 [Golgi apparatus] + PAP [Golgi apparatus] | several | - | CHST6 | -
HMR_7344No2: (No2) | 0.0015694 prot_Q9NY97 [extracellular] + pmet_HMR_7344 [Golgi apparatus] => H+ [Golgi apparatus] + keratan sulfate I biosynthesis, precursor 10 [Golgi apparatus] + UDP [Golgi apparatus] | several | - | B3GNT2 | -
HMR_7344No3: (No3) | 0.00029869 prot_O43505 [extracellular] + pmet_HMR_7344 [Golgi apparatus] => H+ [Golgi apparatus] + keratan sulfate I biosynthesis, precursor 10 [Golgi apparatus] + UDP [Golgi apparatus] | several | - | B4GAT1 | -
HMR_7344No4: (No4) | 0.00029869 prot_Q67FW5 [extracellular] + pmet_HMR_7344 [Golgi apparatus] => H+ [Golgi apparatus] + keratan sulfate I biosynthesis, precursor 10 [Golgi apparatus] + UDP [Golgi apparatus] | several | - | QTGAL | -
HMR_7344No5: (No5) | 0.0015694 prot_Q9C0J1 [extracellular] + pmet_HMR_7344 [Golgi apparatus] => H+ [Golgi apparatus] + keratan sulfate I biosynthesis, precursor 10 [Golgi apparatus] + UDP [Golgi apparatus] | several | - | B3GNT4 | -
HMR_7344No6: (No6) | 0.00029869 prot_Q7Z7M8 [extracellular] + pmet_HMR_7344 [Golgi apparatus] => H+ [Golgi apparatus] + keratan sulfate I biosynthesis, precursor 10 [Golgi apparatus] + UDP [Golgi apparatus] | several | - | B3GNT8 | -
HMR_7344No7: (No7) | 0.0015694 prot_Q9Y2A9 [extracellular] + pmet_HMR_7344 [Golgi apparatus] => H+ [Golgi apparatus] + keratan sulfate I biosynthesis, precursor 10 [Golgi apparatus] + UDP [Golgi apparatus] | several | - | B3GNT3 | -
HMR_7343No2: (No2) | 5.4616e-08 prot_O60909 [extracellular] + pmet_HMR_7343 [Golgi apparatus] => H+ [Golgi apparatus] + keratan sulfate I biosynthesis, precursor 9 [Golgi apparatus] + UDP [Golgi apparatus] | several | - | B4GALT2 | -
HMR_7343No3: (No3) | 5.4616e-08 prot_O43286 [extracellular] + pmet_HMR_7343 [Golgi apparatus] => H+ [Golgi apparatus] + keratan sulfate I biosynthesis, precursor 9 [Golgi apparatus] + UDP [Golgi apparatus] | several | - | B4GALT5 | -
HMR_7343No4: (No4) | 5.4616e-08 prot_O60512 [extracellular] + pmet_HMR_7343 [Golgi apparatus] => H+ [Golgi apparatus] + keratan sulfate I biosynthesis, precursor 9 [Golgi apparatus] + UDP [Golgi apparatus] | several | - | B4GALT3 | -
HMR_7342No2: (No2) | 0.00053419 prot_Q8NCG5 [extracellular] + pmet_HMR_7342 [Golgi apparatus] => keratan sulfate I biosynthesis, precursor 8 [Golgi apparatus] + PAP [Golgi apparatus] | several | - | CHST4 | -
HMR_7342No3: (No3) | 0.00053419 prot_Q9Y4C5 [extracellular] + pmet_HMR_7342 [Golgi apparatus] => keratan sulfate I biosynthesis, precursor 8 [Golgi apparatus] + PAP [Golgi apparatus] | several | - | CHST2 | -
HMR_7342No4: (No4) | 0.00053419 prot_Q9GZX3 [extracellular] + pmet_HMR_7342 [Golgi apparatus] => keratan sulfate I biosynthesis, precursor 8 [Golgi apparatus] + PAP [Golgi apparatus] | several | - | CHST6 | -
HMR_7341No2: (No2) | 0.0015694 prot_Q9NY97 [extracellular] + pmet_HMR_7341 [Golgi apparatus] => H+ [Golgi apparatus] + keratan sulfate I biosynthesis, precursor 7 [Golgi apparatus] + UDP [Golgi apparatus] | several | - | B3GNT2 | -
HMR_7341No3: (No3) | 0.00029869 prot_O43505 [extracellular] + pmet_HMR_7341 [Golgi apparatus] => H+ [Golgi apparatus] + keratan sulfate I biosynthesis, precursor 7 [Golgi apparatus] + UDP [Golgi apparatus] | several | - | B4GAT1 | -
HMR_7341No4: (No4) | 0.00029869 prot_Q67FW5 [extracellular] + pmet_HMR_7341 [Golgi apparatus] => H+ [Golgi apparatus] + keratan sulfate I biosynthesis, precursor 7 [Golgi apparatus] + UDP [Golgi apparatus] | several | - | QTGAL | -
HMR_7341No5: (No5) | 0.0015694 prot_Q9C0J1 [extracellular] + pmet_HMR_7341 [Golgi apparatus] => H+ [Golgi apparatus] + keratan sulfate I biosynthesis, precursor 7 [Golgi apparatus] + UDP [Golgi apparatus] | several | - | B3GNT4 | -
HMR_7341No6: (No6) | 0.00029869 prot_Q7Z7M8 [extracellular] + pmet_HMR_7341 [Golgi apparatus] => H+ [Golgi apparatus] + keratan sulfate I biosynthesis, precursor 7 [Golgi apparatus] + UDP [Golgi apparatus] | several | - | B3GNT8 | -
HMR_7341No7: (No7) | 0.0015694 prot_Q9Y2A9 [extracellular] + pmet_HMR_7341 [Golgi apparatus] => H+ [Golgi apparatus] + keratan sulfate I biosynthesis, precursor 7 [Golgi apparatus] + UDP [Golgi apparatus] | several | - | B3GNT3 | -
HMR_7340No2: (No2) | 5.4616e-08 prot_O60909 [extracellular] + pmet_HMR_7340 [Golgi apparatus] => H+ [Golgi apparatus] + keratan sulfate I biosynthesis, precursor 6 [Golgi apparatus] + UDP [Golgi apparatus] | several | - | B4GALT2 | -
HMR_7340No3: (No3) | 5.4616e-08 prot_O43286 [extracellular] + pmet_HMR_7340 [Golgi apparatus] => H+ [Golgi apparatus] + keratan sulfate I biosynthesis, precursor 6 [Golgi apparatus] + UDP [Golgi apparatus] | several | - | B4GALT5 | -
HMR_7340No4: (No4) | 5.4616e-08 prot_O60512 [extracellular] + pmet_HMR_7340 [Golgi apparatus] => H+ [Golgi apparatus] + keratan sulfate I biosynthesis, precursor 6 [Golgi apparatus] + UDP [Golgi apparatus] | several | - | B4GALT3 | -
HMR_7339No2: (No2) | 0.00053419 prot_Q8NCG5 [extracellular] + pmet_HMR_7339 [Golgi apparatus] => keratan sulfate I biosynthesis, precursor 5 [Golgi apparatus] + PAP [Golgi apparatus] | several | - | CHST4 | -
HMR_7339No3: (No3) | 0.00053419 prot_Q9Y4C5 [extracellular] + pmet_HMR_7339 [Golgi apparatus] => keratan sulfate I biosynthesis, precursor 5 [Golgi apparatus] + PAP [Golgi apparatus] | several | - | CHST2 | -
HMR_7339No4: (No4) | 0.00053419 prot_Q9GZX3 [extracellular] + pmet_HMR_7339 [Golgi apparatus] => keratan sulfate I biosynthesis, precursor 5 [Golgi apparatus] + PAP [Golgi apparatus] | several | - | CHST6 | -
HMR_7338No2: (No2) | 0.0015694 prot_Q9NY97 [extracellular] + pmet_HMR_7338 [Golgi apparatus] => H+ [Golgi apparatus] + keratan sulfate I biosynthesis, precursor 4 [Golgi apparatus] + UDP [Golgi apparatus] | several | - | B3GNT2 | -
HMR_7338No3: (No3) | 0.00029869 prot_O43505 [extracellular] + pmet_HMR_7338 [Golgi apparatus] => H+ [Golgi apparatus] + keratan sulfate I biosynthesis, precursor 4 [Golgi apparatus] + UDP [Golgi apparatus] | several | - | B4GAT1 | -
HMR_7338No4: (No4) | 0.00029869 prot_Q67FW5 [extracellular] + pmet_HMR_7338 [Golgi apparatus] => H+ [Golgi apparatus] + keratan sulfate I biosynthesis, precursor 4 [Golgi apparatus] + UDP [Golgi apparatus] | several | - | QTGAL | -
HMR_7338No5: (No5) | 0.0015694 prot_Q9C0J1 [extracellular] + pmet_HMR_7338 [Golgi apparatus] => H+ [Golgi apparatus] + keratan sulfate I biosynthesis, precursor 4 [Golgi apparatus] + UDP [Golgi apparatus] | several | - | B3GNT4 | -
HMR_7338No6: (No6) | 0.00029869 prot_Q7Z7M8 [extracellular] + pmet_HMR_7338 [Golgi apparatus] => H+ [Golgi apparatus] + keratan sulfate I biosynthesis, precursor 4 [Golgi apparatus] + UDP [Golgi apparatus] | several | - | B3GNT8 | -
HMR_7338No7: (No7) | 0.0015694 prot_Q9Y2A9 [extracellular] + pmet_HMR_7338 [Golgi apparatus] => H+ [Golgi apparatus] + keratan sulfate I biosynthesis, precursor 4 [Golgi apparatus] + UDP [Golgi apparatus] | several | - | B3GNT3 | -
HMR_7337No2: (No2) | 5.4616e-08 prot_O60909 [extracellular] + pmet_HMR_7337 [Golgi apparatus] => H+ [Golgi apparatus] + keratan sulfate I biosynthesis, precursor 3 [Golgi apparatus] + UDP [Golgi apparatus] | several | - | B4GALT2 | -
HMR_7337No3: (No3) | 5.4616e-08 prot_O43286 [extracellular] + pmet_HMR_7337 [Golgi apparatus] => H+ [Golgi apparatus] + keratan sulfate I biosynthesis, precursor 3 [Golgi apparatus] + UDP [Golgi apparatus] | several | - | B4GALT5 | -
HMR_7337No4: (No4) | 5.4616e-08 prot_O60512 [extracellular] + pmet_HMR_7337 [Golgi apparatus] => H+ [Golgi apparatus] + keratan sulfate I biosynthesis, precursor 3 [Golgi apparatus] + UDP [Golgi apparatus] | several | - | B4GALT3 | -
HMR_7336No2: (No2) | 0.0015694 prot_Q9NY97 [extracellular] + pmet_HMR_7336 [Golgi apparatus] => H+ [Golgi apparatus] + keratan sulfate I biosynthesis, precursor 2 [Golgi apparatus] + UDP [Golgi apparatus] | several | - | B3GNT2 | -
HMR_7336No3: (No3) | 0.00029869 prot_O43505 [extracellular] + pmet_HMR_7336 [Golgi apparatus] => H+ [Golgi apparatus] + keratan sulfate I biosynthesis, precursor 2 [Golgi apparatus] + UDP [Golgi apparatus] | several | - | B4GAT1 | -
HMR_7336No4: (No4) | 0.00029869 prot_Q67FW5 [extracellular] + pmet_HMR_7336 [Golgi apparatus] => H+ [Golgi apparatus] + keratan sulfate I biosynthesis, precursor 2 [Golgi apparatus] + UDP [Golgi apparatus] | several | - | QTGAL | -
HMR_7336No5: (No5) | 0.0015694 prot_Q9C0J1 [extracellular] + pmet_HMR_7336 [Golgi apparatus] => H+ [Golgi apparatus] + keratan sulfate I biosynthesis, precursor 2 [Golgi apparatus] + UDP [Golgi apparatus] | several | - | B3GNT4 | -
HMR_7336No6: (No6) | 0.00029869 prot_Q7Z7M8 [extracellular] + pmet_HMR_7336 [Golgi apparatus] => H+ [Golgi apparatus] + keratan sulfate I biosynthesis, precursor 2 [Golgi apparatus] + UDP [Golgi apparatus] | several | - | B3GNT8 | -
HMR_7336No7: (No7) | 0.0015694 prot_Q9Y2A9 [extracellular] + pmet_HMR_7336 [Golgi apparatus] => H+ [Golgi apparatus] + keratan sulfate I biosynthesis, precursor 2 [Golgi apparatus] + UDP [Golgi apparatus] | several | - | B3GNT3 | -
HMR_7335No2: (No2) | pmet_HMR_7335 [Golgi apparatus] + 8.6806e-06 prot_Q11203 [extracellular] => CMP [Golgi apparatus] + H+ [Golgi apparatus] + keratan sulfate I biosynthesis, precursor 1 [Golgi apparatus] | several | - | ST3GAL3 | -
arm_HMR_7442: (arm) | CMP-N-acetylneuraminate + core 2 => pmet_HMR_7442 | Golgi apparatus | - | ST3GAL1 or ST3GAL4 or ST3GAL2 | -
HMR_7442No1: (No1) | 8.6806e-06 prot_Q11201 [extracellular] + pmet_HMR_7442 [Golgi apparatus] => CMP [Golgi apparatus] + H+ [Golgi apparatus] + keratan sulfate II biosynthesis, precursor 1 [Golgi apparatus] | several | - | ST3GAL1 | -
arm_HMR_7443: (arm) | keratan sulfate II biosynthesis, precursor 1 + UDP-galactose => pmet_HMR_7443 | Golgi apparatus | - | B4GALT1 or B4GALT2 or B4GALT5 or B4GALT3 | -
HMR_7443No1: (No1) | 5.4616e-08 prot_P15291 [extracellular] + pmet_HMR_7443 [Golgi apparatus] => H+ [Golgi apparatus] + keratan sulfate II biosynthesis, precursor 2 [Golgi apparatus] + UDP [Golgi apparatus] | several | - | B4GALT1 | -
arm_HMR_7444: (arm) | keratan sulfate II biosynthesis, precursor 2 + UDP-N-acetylglucosamine => pmet_HMR_7444 | Golgi apparatus | - | B3GNT7 or B3GNT2 or B4GAT1 or QTGAL or B3GNT4 or B3GNT8 or B3GNT3 | -
HMR_7444No1: (No1) | 0.00029869 prot_Q8NFL0 [extracellular] + pmet_HMR_7444 [Golgi apparatus] => H+ [Golgi apparatus] + keratan sulfate II biosynthesis, precursor 3 [Golgi apparatus] + UDP [Golgi apparatus] | several | - | B3GNT7 | -
arm_HMR_7445: (arm) | keratan sulfate II biosynthesis, precursor 3 + UDP-galactose => pmet_HMR_7445 | Golgi apparatus | - | B4GALT1 or B4GALT2 or B4GALT5 or B4GALT3 | -
HMR_7445No1: (No1) | 5.4616e-08 prot_P15291 [extracellular] + pmet_HMR_7445 [Golgi apparatus] => H+ [Golgi apparatus] + keratan sulfate II biosynthesis, precursor 4 [Golgi apparatus] + UDP [Golgi apparatus] | several | - | B4GALT1 | -
arm_HMR_7446: (arm) | keratan sulfate II biosynthesis, precursor 4 + UDP-N-acetylglucosamine => pmet_HMR_7446 | Golgi apparatus | - | B3GNT7 or B3GNT2 or B4GAT1 or QTGAL or B3GNT4 or B3GNT8 or B3GNT3 | -
HMR_7446No1: (No1) | 0.00029869 prot_Q8NFL0 [extracellular] + pmet_HMR_7446 [Golgi apparatus] => H+ [Golgi apparatus] + keratan sulfate II biosynthesis, precursor 5 [Golgi apparatus] + UDP [Golgi apparatus] | several | - | B3GNT7 | -
arm_HMR_7447: (arm) | keratan sulfate II biosynthesis, precursor 5 + PAPS => pmet_HMR_7447 | Golgi apparatus | - | CHST5 or CHST4 or CHST2 or CHST6 | -
HMR_7447No1: (No1) | 0.00053419 prot_Q9GZS9 [extracellular] + pmet_HMR_7447 [Golgi apparatus] => keratan sulfate II biosynthesis, precursor 6 [Golgi apparatus] + PAP [Golgi apparatus] | several | - | CHST5 | -
arm_HMR_7448: (arm) | keratan sulfate II biosynthesis, precursor 6 + UDP-galactose => pmet_HMR_7448 | Golgi apparatus | - | B4GALT1 or B4GALT2 or B4GALT5 or B4GALT3 | -
HMR_7448No1: (No1) | 5.4616e-08 prot_P15291 [extracellular] + pmet_HMR_7448 [Golgi apparatus] => H+ [Golgi apparatus] + keratan sulfate II biosynthesis, precursor 7 [Golgi apparatus] + UDP [Golgi apparatus] | several | - | B4GALT1 | -
arm_HMR_7449: (arm) | keratan sulfate II biosynthesis, precursor 7 + UDP-N-acetylglucosamine => pmet_HMR_7449 | Golgi apparatus | - | B3GNT7 or B3GNT2 or B4GAT1 or QTGAL or B3GNT4 or B3GNT8 or B3GNT3 | -
HMR_7449No1: (No1) | 0.00029869 prot_Q8NFL0 [extracellular] + pmet_HMR_7449 [Golgi apparatus] => H+ [Golgi apparatus] + keratan sulfate II biosynthesis, precursor 8 [Golgi apparatus] + UDP [Golgi apparatus] | several | - | B3GNT7 | -
arm_HMR_7450: (arm) | keratan sulfate II biosynthesis, precursor 8 + PAPS => pmet_HMR_7450 | Golgi apparatus | - | CHST5 or CHST4 or CHST2 or CHST6 | -
HMR_7450No1: (No1) | 0.00053419 prot_Q9GZS9 [extracellular] + pmet_HMR_7450 [Golgi apparatus] => keratan sulfate II biosynthesis, precursor 9 [Golgi apparatus] + PAP [Golgi apparatus] | several | - | CHST5 | -
arm_HMR_7451: (arm) | keratan sulfate II biosynthesis, precursor 9 + UDP-galactose => pmet_HMR_7451 | Golgi apparatus | - | B4GALT1 or B4GALT2 or B4GALT5 or B4GALT3 | -
HMR_7451No1: (No1) | 5.4616e-08 prot_P15291 [extracellular] + pmet_HMR_7451 [Golgi apparatus] => H+ [Golgi apparatus] + keratan sulfate II biosynthesis, precursor 10 [Golgi apparatus] + UDP [Golgi apparatus] | several | - | B4GALT1 | -
arm_HMR_7452: (arm) | keratan sulfate II biosynthesis, precursor 10 + PAPS => pmet_HMR_7452 | Golgi apparatus | - | CHST3 or CHST7 or CHST1 | -
HMR_7452No1: (No1) | 1.0769 prot_Q7LGC8 [extracellular] + pmet_HMR_7452 [Golgi apparatus] => keratan sulfate II (core 2-linked) [Golgi apparatus] + PAP [Golgi apparatus] | several | - | CHST3 | -
HMR_7452No2: (No2) | 1.0769 prot_Q9NS84 [extracellular] + pmet_HMR_7452 [Golgi apparatus] => keratan sulfate II (core 2-linked) [Golgi apparatus] + PAP [Golgi apparatus] | several | - | CHST7 | -
HMR_7452No3: (No3) | 5.3419 prot_O43916 [extracellular] + pmet_HMR_7452 [Golgi apparatus] => keratan sulfate II (core 2-linked) [Golgi apparatus] + PAP [Golgi apparatus] | several | - | CHST1 | -
HMR_7451No2: (No2) | 5.4616e-08 prot_O60909 [extracellular] + pmet_HMR_7451 [Golgi apparatus] => H+ [Golgi apparatus] + keratan sulfate II biosynthesis, precursor 10 [Golgi apparatus] + UDP [Golgi apparatus] | several | - | B4GALT2 | -
HMR_7451No3: (No3) | 5.4616e-08 prot_O43286 [extracellular] + pmet_HMR_7451 [Golgi apparatus] => H+ [Golgi apparatus] + keratan sulfate II biosynthesis, precursor 10 [Golgi apparatus] + UDP [Golgi apparatus] | several | - | B4GALT5 | -
HMR_7451No4: (No4) | 5.4616e-08 prot_O60512 [extracellular] + pmet_HMR_7451 [Golgi apparatus] => H+ [Golgi apparatus] + keratan sulfate II biosynthesis, precursor 10 [Golgi apparatus] + UDP [Golgi apparatus] | several | - | B4GALT3 | -
HMR_7450No2: (No2) | 0.00053419 prot_Q8NCG5 [extracellular] + pmet_HMR_7450 [Golgi apparatus] => keratan sulfate II biosynthesis, precursor 9 [Golgi apparatus] + PAP [Golgi apparatus] | several | - | CHST4 | -
HMR_7450No3: (No3) | 0.00053419 prot_Q9Y4C5 [extracellular] + pmet_HMR_7450 [Golgi apparatus] => keratan sulfate II biosynthesis, precursor 9 [Golgi apparatus] + PAP [Golgi apparatus] | several | - | CHST2 | -
HMR_7450No4: (No4) | 0.00053419 prot_Q9GZX3 [extracellular] + pmet_HMR_7450 [Golgi apparatus] => keratan sulfate II biosynthesis, precursor 9 [Golgi apparatus] + PAP [Golgi apparatus] | several | - | CHST6 | -
HMR_7449No2: (No2) | 0.0015694 prot_Q9NY97 [extracellular] + pmet_HMR_7449 [Golgi apparatus] => H+ [Golgi apparatus] + keratan sulfate II biosynthesis, precursor 8 [Golgi apparatus] + UDP [Golgi apparatus] | several | - | B3GNT2 | -
HMR_7449No3: (No3) | 0.00029869 prot_O43505 [extracellular] + pmet_HMR_7449 [Golgi apparatus] => H+ [Golgi apparatus] + keratan sulfate II biosynthesis, precursor 8 [Golgi apparatus] + UDP [Golgi apparatus] | several | - | B4GAT1 | -
HMR_7449No4: (No4) | 0.00029869 prot_Q67FW5 [extracellular] + pmet_HMR_7449 [Golgi apparatus] => H+ [Golgi apparatus] + keratan sulfate II biosynthesis, precursor 8 [Golgi apparatus] + UDP [Golgi apparatus] | several | - | QTGAL | -
HMR_7449No5: (No5) | 0.0015694 prot_Q9C0J1 [extracellular] + pmet_HMR_7449 [Golgi apparatus] => H+ [Golgi apparatus] + keratan sulfate II biosynthesis, precursor 8 [Golgi apparatus] + UDP [Golgi apparatus] | several | - | B3GNT4 | -
HMR_7449No6: (No6) | 0.00029869 prot_Q7Z7M8 [extracellular] + pmet_HMR_7449 [Golgi apparatus] => H+ [Golgi apparatus] + keratan sulfate II biosynthesis, precursor 8 [Golgi apparatus] + UDP [Golgi apparatus] | several | - | B3GNT8 | -
HMR_7449No7: (No7) | 0.0015694 prot_Q9Y2A9 [extracellular] + pmet_HMR_7449 [Golgi apparatus] => H+ [Golgi apparatus] + keratan sulfate II biosynthesis, precursor 8 [Golgi apparatus] + UDP [Golgi apparatus] | several | - | B3GNT3 | -
HMR_7448No2: (No2) | 5.4616e-08 prot_O60909 [extracellular] + pmet_HMR_7448 [Golgi apparatus] => H+ [Golgi apparatus] + keratan sulfate II biosynthesis, precursor 7 [Golgi apparatus] + UDP [Golgi apparatus] | several | - | B4GALT2 | -
HMR_7448No3: (No3) | 5.4616e-08 prot_O43286 [extracellular] + pmet_HMR_7448 [Golgi apparatus] => H+ [Golgi apparatus] + keratan sulfate II biosynthesis, precursor 7 [Golgi apparatus] + UDP [Golgi apparatus] | several | - | B4GALT5 | -
HMR_7448No4: (No4) | 5.4616e-08 prot_O60512 [extracellular] + pmet_HMR_7448 [Golgi apparatus] => H+ [Golgi apparatus] + keratan sulfate II biosynthesis, precursor 7 [Golgi apparatus] + UDP [Golgi apparatus] | several | - | B4GALT3 | -
HMR_7447No2: (No2) | 0.00053419 prot_Q8NCG5 [extracellular] + pmet_HMR_7447 [Golgi apparatus] => keratan sulfate II biosynthesis, precursor 6 [Golgi apparatus] + PAP [Golgi apparatus] | several | - | CHST4 | -
HMR_7447No3: (No3) | 0.00053419 prot_Q9Y4C5 [extracellular] + pmet_HMR_7447 [Golgi apparatus] => keratan sulfate II biosynthesis, precursor 6 [Golgi apparatus] + PAP [Golgi apparatus] | several | - | CHST2 | -
HMR_7447No4: (No4) | 0.00053419 prot_Q9GZX3 [extracellular] + pmet_HMR_7447 [Golgi apparatus] => keratan sulfate II biosynthesis, precursor 6 [Golgi apparatus] + PAP [Golgi apparatus] | several | - | CHST6 | -
HMR_7446No2: (No2) | 0.0015694 prot_Q9NY97 [extracellular] + pmet_HMR_7446 [Golgi apparatus] => H+ [Golgi apparatus] + keratan sulfate II biosynthesis, precursor 5 [Golgi apparatus] + UDP [Golgi apparatus] | several | - | B3GNT2 | -
HMR_7446No3: (No3) | 0.00029869 prot_O43505 [extracellular] + pmet_HMR_7446 [Golgi apparatus] => H+ [Golgi apparatus] + keratan sulfate II biosynthesis, precursor 5 [Golgi apparatus] + UDP [Golgi apparatus] | several | - | B4GAT1 | -
HMR_7446No4: (No4) | 0.00029869 prot_Q67FW5 [extracellular] + pmet_HMR_7446 [Golgi apparatus] => H+ [Golgi apparatus] + keratan sulfate II biosynthesis, precursor 5 [Golgi apparatus] + UDP [Golgi apparatus] | several | - | QTGAL | -
HMR_7446No5: (No5) | 0.0015694 prot_Q9C0J1 [extracellular] + pmet_HMR_7446 [Golgi apparatus] => H+ [Golgi apparatus] + keratan sulfate II biosynthesis, precursor 5 [Golgi apparatus] + UDP [Golgi apparatus] | several | - | B3GNT4 | -
HMR_7446No6: (No6) | 0.00029869 prot_Q7Z7M8 [extracellular] + pmet_HMR_7446 [Golgi apparatus] => H+ [Golgi apparatus] + keratan sulfate II biosynthesis, precursor 5 [Golgi apparatus] + UDP [Golgi apparatus] | several | - | B3GNT8 | -
HMR_7446No7: (No7) | 0.0015694 prot_Q9Y2A9 [extracellular] + pmet_HMR_7446 [Golgi apparatus] => H+ [Golgi apparatus] + keratan sulfate II biosynthesis, precursor 5 [Golgi apparatus] + UDP [Golgi apparatus] | several | - | B3GNT3 | -
HMR_7445No2: (No2) | 5.4616e-08 prot_O60909 [extracellular] + pmet_HMR_7445 [Golgi apparatus] => H+ [Golgi apparatus] + keratan sulfate II biosynthesis, precursor 4 [Golgi apparatus] + UDP [Golgi apparatus] | several | - | B4GALT2 | -
HMR_7445No3: (No3) | 5.4616e-08 prot_O43286 [extracellular] + pmet_HMR_7445 [Golgi apparatus] => H+ [Golgi apparatus] + keratan sulfate II biosynthesis, precursor 4 [Golgi apparatus] + UDP [Golgi apparatus] | several | - | B4GALT5 | -
HMR_7445No4: (No4) | 5.4616e-08 prot_O60512 [extracellular] + pmet_HMR_7445 [Golgi apparatus] => H+ [Golgi apparatus] + keratan sulfate II biosynthesis, precursor 4 [Golgi apparatus] + UDP [Golgi apparatus] | several | - | B4GALT3 | -
HMR_7444No2: (No2) | 0.0015694 prot_Q9NY97 [extracellular] + pmet_HMR_7444 [Golgi apparatus] => H+ [Golgi apparatus] + keratan sulfate II biosynthesis, precursor 3 [Golgi apparatus] + UDP [Golgi apparatus] | several | - | B3GNT2 | -
HMR_7444No3: (No3) | 0.00029869 prot_O43505 [extracellular] + pmet_HMR_7444 [Golgi apparatus] => H+ [Golgi apparatus] + keratan sulfate II biosynthesis, precursor 3 [Golgi apparatus] + UDP [Golgi apparatus] | several | - | B4GAT1 | -
HMR_7444No4: (No4) | 0.00029869 prot_Q67FW5 [extracellular] + pmet_HMR_7444 [Golgi apparatus] => H+ [Golgi apparatus] + keratan sulfate II biosynthesis, precursor 3 [Golgi apparatus] + UDP [Golgi apparatus] | several | - | QTGAL | -
HMR_7444No5: (No5) | 0.0015694 prot_Q9C0J1 [extracellular] + pmet_HMR_7444 [Golgi apparatus] => H+ [Golgi apparatus] + keratan sulfate II biosynthesis, precursor 3 [Golgi apparatus] + UDP [Golgi apparatus] | several | - | B3GNT4 | -
HMR_7444No6: (No6) | 0.00029869 prot_Q7Z7M8 [extracellular] + pmet_HMR_7444 [Golgi apparatus] => H+ [Golgi apparatus] + keratan sulfate II biosynthesis, precursor 3 [Golgi apparatus] + UDP [Golgi apparatus] | several | - | B3GNT8 | -
HMR_7444No7: (No7) | 0.0015694 prot_Q9Y2A9 [extracellular] + pmet_HMR_7444 [Golgi apparatus] => H+ [Golgi apparatus] + keratan sulfate II biosynthesis, precursor 3 [Golgi apparatus] + UDP [Golgi apparatus] | several | - | B3GNT3 | -
HMR_7443No2: (No2) | 5.4616e-08 prot_O60909 [extracellular] + pmet_HMR_7443 [Golgi apparatus] => H+ [Golgi apparatus] + keratan sulfate II biosynthesis, precursor 2 [Golgi apparatus] + UDP [Golgi apparatus] | several | - | B4GALT2 | -
HMR_7443No3: (No3) | 5.4616e-08 prot_O43286 [extracellular] + pmet_HMR_7443 [Golgi apparatus] => H+ [Golgi apparatus] + keratan sulfate II biosynthesis, precursor 2 [Golgi apparatus] + UDP [Golgi apparatus] | several | - | B4GALT5 | -
HMR_7443No4: (No4) | 5.4616e-08 prot_O60512 [extracellular] + pmet_HMR_7443 [Golgi apparatus] => H+ [Golgi apparatus] + keratan sulfate II biosynthesis, precursor 2 [Golgi apparatus] + UDP [Golgi apparatus] | several | - | B4GALT3 | -
HMR_7442No2: (No2) | 0.00047081 prot_Q11206 [extracellular] + pmet_HMR_7442 [Golgi apparatus] => CMP [Golgi apparatus] + H+ [Golgi apparatus] + keratan sulfate II biosynthesis, precursor 1 [Golgi apparatus] | several | - | ST3GAL4 | -
HMR_7442No3: (No3) | 8.6806e-06 prot_Q16842 [extracellular] + pmet_HMR_7442 [Golgi apparatus] => CMP [Golgi apparatus] + H+ [Golgi apparatus] + keratan sulfate II biosynthesis, precursor 1 [Golgi apparatus] | several | - | ST3GAL2 | -
arm_HMR_7471: (arm) | core 4 + 2 UDP-galactose => pmet_HMR_7471 | Golgi apparatus | - | B4GALT1 or B4GALT2 or B4GALT5 or B4GALT3 | -
HMR_7471No1: (No1) | 1.0923e-07 prot_P15291 [extracellular] + pmet_HMR_7471 [Golgi apparatus] => 2 H+ [Golgi apparatus] + keratan sulfate II (core 4-linked), biosynthesis, precursor 1 [Golgi apparatus] + 2 UDP [Golgi apparatus] | several | - | B4GALT1 | -
arm_HMR_7472: (arm) | CMP-N-acetylneuraminate + keratan sulfate II (core 4-linked), biosynthesis, precursor 1 => pmet_HMR_7472 | Golgi apparatus | - | ST3GAL1 or ST3GAL4 or ST3GAL2 | -
HMR_7472No1: (No1) | 8.6806e-06 prot_Q11201 [extracellular] + pmet_HMR_7472 [Golgi apparatus] => CMP [Golgi apparatus] + H+ [Golgi apparatus] + keratan sulfate II (core 4-linked), biosynthesis, precursor 2 [Golgi apparatus] | several | - | ST3GAL1 | -
arm_HMR_7473: (arm) | keratan sulfate II (core 4-linked), biosynthesis, precursor 2 + UDP-N-acetylglucosamine => pmet_HMR_7473 | Golgi apparatus | - | B3GNT7 or B3GNT2 or B4GAT1 or QTGAL or B3GNT4 or B3GNT8 or B3GNT3 | -
HMR_7473No1: (No1) | 0.00029869 prot_Q8NFL0 [extracellular] + pmet_HMR_7473 [Golgi apparatus] => H+ [Golgi apparatus] + keratan sulfate II (core 4-linked), biosynthesis, precursor 3 [Golgi apparatus] + UDP [Golgi apparatus] | several | - | B3GNT7 | -
arm_HMR_7474: (arm) | keratan sulfate II (core 4-linked), biosynthesis, precursor 3 + UDP-galactose => pmet_HMR_7474 | Golgi apparatus | - | B4GALT1 or B4GALT2 or B4GALT5 or B4GALT3 | -
HMR_7474No1: (No1) | 5.4616e-08 prot_P15291 [extracellular] + pmet_HMR_7474 [Golgi apparatus] => H+ [Golgi apparatus] + keratan sulfate II (core 4-linked), biosynthesis, precursor 4 [Golgi apparatus] + UDP [Golgi apparatus] | several | - | B4GALT1 | -
arm_HMR_7475: (arm) | keratan sulfate II (core 4-linked), biosynthesis, precursor 4 + UDP-N-acetylglucosamine => pmet_HMR_7475 | Golgi apparatus | - | B3GNT7 or B3GNT2 or B4GAT1 or QTGAL or B3GNT4 or B3GNT8 or B3GNT3 | -
HMR_7475No1: (No1) | 0.00029869 prot_Q8NFL0 [extracellular] + pmet_HMR_7475 [Golgi apparatus] => H+ [Golgi apparatus] + keratan sulfate II (core 4-linked), biosynthesis, precursor 5 [Golgi apparatus] + UDP [Golgi apparatus] | several | - | B3GNT7 | -
arm_HMR_7476: (arm) | keratan sulfate II (core 4-linked), biosynthesis, precursor 5 + PAPS => pmet_HMR_7476 | Golgi apparatus | - | CHST5 or CHST4 or CHST2 or CHST6 | -
HMR_7476No1: (No1) | 0.00053419 prot_Q9GZS9 [extracellular] + pmet_HMR_7476 [Golgi apparatus] => keratan sulfate II (core 4-linked), biosynthesis, precursor 6 [Golgi apparatus] + PAP [Golgi apparatus] | several | - | CHST5 | -
arm_HMR_7477: (arm) | keratan sulfate II (core 4-linked), biosynthesis, precursor 6 + UDP-galactose => pmet_HMR_7477 | Golgi apparatus | - | B4GALT1 or B4GALT2 or B4GALT5 or B4GALT3 | -
HMR_7477No1: (No1) | 5.4616e-08 prot_P15291 [extracellular] + pmet_HMR_7477 [Golgi apparatus] => H+ [Golgi apparatus] + keratan sulfate II (core 4-linked), biosynthesis, precursor 7 [Golgi apparatus] + UDP [Golgi apparatus] | several | - | B4GALT1 | -
arm_HMR_7478: (arm) | keratan sulfate II (core 4-linked), biosynthesis, precursor 7 + UDP-N-acetylglucosamine => pmet_HMR_7478 | Golgi apparatus | - | B3GNT7 or B3GNT2 or B4GAT1 or QTGAL or B3GNT4 or B3GNT8 or B3GNT3 | -
HMR_7478No1: (No1) | 0.00029869 prot_Q8NFL0 [extracellular] + pmet_HMR_7478 [Golgi apparatus] => H+ [Golgi apparatus] + keratan sulfate II (core 4-linked), biosynthesis, precursor 8 [Golgi apparatus] + UDP [Golgi apparatus] | several | - | B3GNT7 | -
arm_HMR_7479: (arm) | keratan sulfate II (core 4-linked), biosynthesis, precursor 8 + PAPS => pmet_HMR_7479 | Golgi apparatus | - | CHST5 or CHST4 or CHST2 or CHST6 | -
HMR_7479No1: (No1) | 0.00053419 prot_Q9GZS9 [extracellular] + pmet_HMR_7479 [Golgi apparatus] => keratan sulfate II (core 4-linked), biosynthesis, precursor 9 [Golgi apparatus] + PAP [Golgi apparatus] | several | - | CHST5 | -
arm_HMR_7480: (arm) | keratan sulfate II (core 4-linked), biosynthesis, precursor 9 + UDP-galactose => pmet_HMR_7480 | Golgi apparatus | - | B4GALT1 or B4GALT2 or B4GALT5 or B4GALT3 | -
HMR_7480No1: (No1) | 5.4616e-08 prot_P15291 [extracellular] + pmet_HMR_7480 [Golgi apparatus] => H+ [Golgi apparatus] + keratan sulfate II (core 4-linked), biosynthesis, precursor 10 [Golgi apparatus] + UDP [Golgi apparatus] | several | - | B4GALT1 | -
arm_HMR_7481: (arm) | keratan sulfate II (core 4-linked), biosynthesis, precursor 10 + PAPS => pmet_HMR_7481 | Golgi apparatus | - | CHST3 or CHST7 or CHST1 | -
HMR_7481No1: (No1) | 1.0769 prot_Q7LGC8 [extracellular] + pmet_HMR_7481 [Golgi apparatus] => keratan sulfate II (core 4-linked) [Golgi apparatus] + PAP [Golgi apparatus] | several | - | CHST3 | -
HMR_7481No2: (No2) | 1.0769 prot_Q9NS84 [extracellular] + pmet_HMR_7481 [Golgi apparatus] => keratan sulfate II (core 4-linked) [Golgi apparatus] + PAP [Golgi apparatus] | several | - | CHST7 | -
HMR_7481No3: (No3) | 5.3419 prot_O43916 [extracellular] + pmet_HMR_7481 [Golgi apparatus] => keratan sulfate II (core 4-linked) [Golgi apparatus] + PAP [Golgi apparatus] | several | - | CHST1 | -
HMR_7480No2: (No2) | 5.4616e-08 prot_O60909 [extracellular] + pmet_HMR_7480 [Golgi apparatus] => H+ [Golgi apparatus] + keratan sulfate II (core 4-linked), biosynthesis, precursor 10 [Golgi apparatus] + UDP [Golgi apparatus] | several | - | B4GALT2 | -
HMR_7480No3: (No3) | 5.4616e-08 prot_O43286 [extracellular] + pmet_HMR_7480 [Golgi apparatus] => H+ [Golgi apparatus] + keratan sulfate II (core 4-linked), biosynthesis, precursor 10 [Golgi apparatus] + UDP [Golgi apparatus] | several | - | B4GALT5 | -
HMR_7480No4: (No4) | 5.4616e-08 prot_O60512 [extracellular] + pmet_HMR_7480 [Golgi apparatus] => H+ [Golgi apparatus] + keratan sulfate II (core 4-linked), biosynthesis, precursor 10 [Golgi apparatus] + UDP [Golgi apparatus] | several | - | B4GALT3 | -
HMR_7479No2: (No2) | 0.00053419 prot_Q8NCG5 [extracellular] + pmet_HMR_7479 [Golgi apparatus] => keratan sulfate II (core 4-linked), biosynthesis, precursor 9 [Golgi apparatus] + PAP [Golgi apparatus] | several | - | CHST4 | -
HMR_7479No3: (No3) | 0.00053419 prot_Q9Y4C5 [extracellular] + pmet_HMR_7479 [Golgi apparatus] => keratan sulfate II (core 4-linked), biosynthesis, precursor 9 [Golgi apparatus] + PAP [Golgi apparatus] | several | - | CHST2 | -
HMR_7479No4: (No4) | 0.00053419 prot_Q9GZX3 [extracellular] + pmet_HMR_7479 [Golgi apparatus] => keratan sulfate II (core 4-linked), biosynthesis, precursor 9 [Golgi apparatus] + PAP [Golgi apparatus] | several | - | CHST6 | -
HMR_7478No2: (No2) | 0.0015694 prot_Q9NY97 [extracellular] + pmet_HMR_7478 [Golgi apparatus] => H+ [Golgi apparatus] + keratan sulfate II (core 4-linked), biosynthesis, precursor 8 [Golgi apparatus] + UDP [Golgi apparatus] | several | - | B3GNT2 | -
HMR_7478No3: (No3) | 0.00029869 prot_O43505 [extracellular] + pmet_HMR_7478 [Golgi apparatus] => H+ [Golgi apparatus] + keratan sulfate II (core 4-linked), biosynthesis, precursor 8 [Golgi apparatus] + UDP [Golgi apparatus] | several | - | B4GAT1 | -
HMR_7478No4: (No4) | 0.00029869 prot_Q67FW5 [extracellular] + pmet_HMR_7478 [Golgi apparatus] => H+ [Golgi apparatus] + keratan sulfate II (core 4-linked), biosynthesis, precursor 8 [Golgi apparatus] + UDP [Golgi apparatus] | several | - | QTGAL | -
HMR_7478No5: (No5) | 0.0015694 prot_Q9C0J1 [extracellular] + pmet_HMR_7478 [Golgi apparatus] => H+ [Golgi apparatus] + keratan sulfate II (core 4-linked), biosynthesis, precursor 8 [Golgi apparatus] + UDP [Golgi apparatus] | several | - | B3GNT4 | -
HMR_7478No6: (No6) | 0.00029869 prot_Q7Z7M8 [extracellular] + pmet_HMR_7478 [Golgi apparatus] => H+ [Golgi apparatus] + keratan sulfate II (core 4-linked), biosynthesis, precursor 8 [Golgi apparatus] + UDP [Golgi apparatus] | several | - | B3GNT8 | -
HMR_7478No7: (No7) | 0.0015694 prot_Q9Y2A9 [extracellular] + pmet_HMR_7478 [Golgi apparatus] => H+ [Golgi apparatus] + keratan sulfate II (core 4-linked), biosynthesis, precursor 8 [Golgi apparatus] + UDP [Golgi apparatus] | several | - | B3GNT3 | -
HMR_7477No2: (No2) | 5.4616e-08 prot_O60909 [extracellular] + pmet_HMR_7477 [Golgi apparatus] => H+ [Golgi apparatus] + keratan sulfate II (core 4-linked), biosynthesis, precursor 7 [Golgi apparatus] + UDP [Golgi apparatus] | several | - | B4GALT2 | -
HMR_7477No3: (No3) | 5.4616e-08 prot_O43286 [extracellular] + pmet_HMR_7477 [Golgi apparatus] => H+ [Golgi apparatus] + keratan sulfate II (core 4-linked), biosynthesis, precursor 7 [Golgi apparatus] + UDP [Golgi apparatus] | several | - | B4GALT5 | -
HMR_7477No4: (No4) | 5.4616e-08 prot_O60512 [extracellular] + pmet_HMR_7477 [Golgi apparatus] => H+ [Golgi apparatus] + keratan sulfate II (core 4-linked), biosynthesis, precursor 7 [Golgi apparatus] + UDP [Golgi apparatus] | several | - | B4GALT3 | -
HMR_7476No2: (No2) | 0.00053419 prot_Q8NCG5 [extracellular] + pmet_HMR_7476 [Golgi apparatus] => keratan sulfate II (core 4-linked), biosynthesis, precursor 6 [Golgi apparatus] + PAP [Golgi apparatus] | several | - | CHST4 | -
HMR_7476No3: (No3) | 0.00053419 prot_Q9Y4C5 [extracellular] + pmet_HMR_7476 [Golgi apparatus] => keratan sulfate II (core 4-linked), biosynthesis, precursor 6 [Golgi apparatus] + PAP [Golgi apparatus] | several | - | CHST2 | -
HMR_7476No4: (No4) | 0.00053419 prot_Q9GZX3 [extracellular] + pmet_HMR_7476 [Golgi apparatus] => keratan sulfate II (core 4-linked), biosynthesis, precursor 6 [Golgi apparatus] + PAP [Golgi apparatus] | several | - | CHST6 | -
HMR_7475No2: (No2) | 0.0015694 prot_Q9NY97 [extracellular] + pmet_HMR_7475 [Golgi apparatus] => H+ [Golgi apparatus] + keratan sulfate II (core 4-linked), biosynthesis, precursor 5 [Golgi apparatus] + UDP [Golgi apparatus] | several | - | B3GNT2 | -
HMR_7475No3: (No3) | 0.00029869 prot_O43505 [extracellular] + pmet_HMR_7475 [Golgi apparatus] => H+ [Golgi apparatus] + keratan sulfate II (core 4-linked), biosynthesis, precursor 5 [Golgi apparatus] + UDP [Golgi apparatus] | several | - | B4GAT1 | -
HMR_7475No4: (No4) | 0.00029869 prot_Q67FW5 [extracellular] + pmet_HMR_7475 [Golgi apparatus] => H+ [Golgi apparatus] + keratan sulfate II (core 4-linked), biosynthesis, precursor 5 [Golgi apparatus] + UDP [Golgi apparatus] | several | - | QTGAL | -
HMR_7475No5: (No5) | 0.0015694 prot_Q9C0J1 [extracellular] + pmet_HMR_7475 [Golgi apparatus] => H+ [Golgi apparatus] + keratan sulfate II (core 4-linked), biosynthesis, precursor 5 [Golgi apparatus] + UDP [Golgi apparatus] | several | - | B3GNT4 | -
HMR_7475No6: (No6) | 0.00029869 prot_Q7Z7M8 [extracellular] + pmet_HMR_7475 [Golgi apparatus] => H+ [Golgi apparatus] + keratan sulfate II (core 4-linked), biosynthesis, precursor 5 [Golgi apparatus] + UDP [Golgi apparatus] | several | - | B3GNT8 | -
HMR_7475No7: (No7) | 0.0015694 prot_Q9Y2A9 [extracellular] + pmet_HMR_7475 [Golgi apparatus] => H+ [Golgi apparatus] + keratan sulfate II (core 4-linked), biosynthesis, precursor 5 [Golgi apparatus] + UDP [Golgi apparatus] | several | - | B3GNT3 | -
HMR_7474No2: (No2) | 5.4616e-08 prot_O60909 [extracellular] + pmet_HMR_7474 [Golgi apparatus] => H+ [Golgi apparatus] + keratan sulfate II (core 4-linked), biosynthesis, precursor 4 [Golgi apparatus] + UDP [Golgi apparatus] | several | - | B4GALT2 | -
HMR_7474No3: (No3) | 5.4616e-08 prot_O43286 [extracellular] + pmet_HMR_7474 [Golgi apparatus] => H+ [Golgi apparatus] + keratan sulfate II (core 4-linked), biosynthesis, precursor 4 [Golgi apparatus] + UDP [Golgi apparatus] | several | - | B4GALT5 | -
HMR_7474No4: (No4) | 5.4616e-08 prot_O60512 [extracellular] + pmet_HMR_7474 [Golgi apparatus] => H+ [Golgi apparatus] + keratan sulfate II (core 4-linked), biosynthesis, precursor 4 [Golgi apparatus] + UDP [Golgi apparatus] | several | - | B4GALT3 | -
HMR_7473No2: (No2) | 0.0015694 prot_Q9NY97 [extracellular] + pmet_HMR_7473 [Golgi apparatus] => H+ [Golgi apparatus] + keratan sulfate II (core 4-linked), biosynthesis, precursor 3 [Golgi apparatus] + UDP [Golgi apparatus] | several | - | B3GNT2 | -
HMR_7473No3: (No3) | 0.00029869 prot_O43505 [extracellular] + pmet_HMR_7473 [Golgi apparatus] => H+ [Golgi apparatus] + keratan sulfate II (core 4-linked), biosynthesis, precursor 3 [Golgi apparatus] + UDP [Golgi apparatus] | several | - | B4GAT1 | -
HMR_7473No4: (No4) | 0.00029869 prot_Q67FW5 [extracellular] + pmet_HMR_7473 [Golgi apparatus] => H+ [Golgi apparatus] + keratan sulfate II (core 4-linked), biosynthesis, precursor 3 [Golgi apparatus] + UDP [Golgi apparatus] | several | - | QTGAL | -
HMR_7473No5: (No5) | 0.0015694 prot_Q9C0J1 [extracellular] + pmet_HMR_7473 [Golgi apparatus] => H+ [Golgi apparatus] + keratan sulfate II (core 4-linked), biosynthesis, precursor 3 [Golgi apparatus] + UDP [Golgi apparatus] | several | - | B3GNT4 | -
HMR_7473No6: (No6) | 0.00029869 prot_Q7Z7M8 [extracellular] + pmet_HMR_7473 [Golgi apparatus] => H+ [Golgi apparatus] + keratan sulfate II (core 4-linked), biosynthesis, precursor 3 [Golgi apparatus] + UDP [Golgi apparatus] | several | - | B3GNT8 | -
HMR_7473No7: (No7) | 0.0015694 prot_Q9Y2A9 [extracellular] + pmet_HMR_7473 [Golgi apparatus] => H+ [Golgi apparatus] + keratan sulfate II (core 4-linked), biosynthesis, precursor 3 [Golgi apparatus] + UDP [Golgi apparatus] | several | - | B3GNT3 | -
HMR_7472No2: (No2) | 0.00047081 prot_Q11206 [extracellular] + pmet_HMR_7472 [Golgi apparatus] => CMP [Golgi apparatus] + H+ [Golgi apparatus] + keratan sulfate II (core 4-linked), biosynthesis, precursor 2 [Golgi apparatus] | several | - | ST3GAL4 | -
HMR_7472No3: (No3) | 8.6806e-06 prot_Q16842 [extracellular] + pmet_HMR_7472 [Golgi apparatus] => CMP [Golgi apparatus] + H+ [Golgi apparatus] + keratan sulfate II (core 4-linked), biosynthesis, precursor 2 [Golgi apparatus] | several | - | ST3GAL2 | -
HMR_7471No2: (No2) | 1.0923e-07 prot_O60909 [extracellular] + pmet_HMR_7471 [Golgi apparatus] => 2 H+ [Golgi apparatus] + keratan sulfate II (core 4-linked), biosynthesis, precursor 1 [Golgi apparatus] + 2 UDP [Golgi apparatus] | several | - | B4GALT2 | -
HMR_7471No3: (No3) | 1.0923e-07 prot_O43286 [extracellular] + pmet_HMR_7471 [Golgi apparatus] => 2 H+ [Golgi apparatus] + keratan sulfate II (core 4-linked), biosynthesis, precursor 1 [Golgi apparatus] + 2 UDP [Golgi apparatus] | several | - | B4GALT5 | -
HMR_7471No4: (No4) | 1.0923e-07 prot_O60512 [extracellular] + pmet_HMR_7471 [Golgi apparatus] => 2 H+ [Golgi apparatus] + keratan sulfate II (core 4-linked), biosynthesis, precursor 1 [Golgi apparatus] + 2 UDP [Golgi apparatus] | several | - | B4GALT3 | -